SRR9275469.asm1 (Gibbons-Lab/2021_microbiome_course_data): Glycerophospholipid metabolism
Organism: an organism or community that the file does not name
104 reactions and 15 genes.
The model file names no subsystems; reactions are grouped by the subsystem or pathway that their identifiers have in BiGG, VMH, KEGG or MetaCyc, so a group may be only a fragment of its pathway.

1. 2-acyl-glycerophospho-ethanolamine acyltransferase (n-C14:0)
   2-Acyl-sn-glycero-3-phosphoethanolamine (n-C14:0) + ATP + Tetradecanoate (n-C14:0) -> AMP + Phosphatidylethanolamine (ditetradecanoyl, n-C14:0) + Diphosphate  (cytosol)
   Genes: k141_117_30 or k141_143_219

2. 2-acyl-glycerophospho-ethanolamine acyltransferase (n-C16:0), EC 2.3.1.40
   2-Acyl-sn-glycero-3-phosphoethanolamine (n-C16:0) + ATP + Hexadecanoate (n-C16:0) -> AMP + Phosphatidylethanolamine (dihexadecanoyl, n-C16:0) + Diphosphate  (cytosol)
   Genes: k141_117_30 or k141_143_219

3. 2-acyl-glycerophospho-ethanolamine acyltransferase (n-C18:0), EC 2.3.1.40
   2-Acyl-sn-glycero-3-phosphoethanolamine (n-C18:0) + ATP + Octadecanoate (n-C18:0) -> AMP + Phosphatidylethanolamine (dioctadecanoyl, n-C18:0) + Diphosphate  (cytosol)
   Genes: k141_117_30 or k141_143_219

4. 2-acyl-glycerophospho-ethanolamine acyltransferase (n-C18:1)
   2-Acyl-sn-glycero-3-phosphoethanolamine (n-C18:1) + ATP + Octadecenoate (n-C18:1) -> AMP + Phosphatidylethanolamine (dioctadec-11-enoyl, n-C18:1) + Diphosphate  (cytosol)
   Genes: k141_117_30 or k141_143_219

5. 2-acyl-glycerophospho-glycerol acyltransferase (n-C18:1)
   2-Acyl-sn-glycero-3-phosphoglycerol (n-C18:1) + ATP + Octadecenoate (n-C18:1) -> AMP + Phosphatidylglycerol (dioctadec-11-enoyl, n-C18:1) + Diphosphate  (cytosol)
   Genes: k141_117_30 or k141_143_219

6. Acyl-(acyl carrier protein):phosphate acyltransferase (C12:0)
   Dodecanoyl-ACP (n-C12:0ACP) + H+ + Phosphate -> Acyl carrier protein + Dodecanoly-phosphate (n-C12:0)  (cytosol)
   Genes: k141_58_143

7. Acylphosphatase (C12:0)
   Dodecanoly-phosphate (n-C12:0) + H2O -> Dodecanoate (n-C12:0) + 2 H+ + Phosphate  (cytosol)

8. 2-acyl-glycerophospho-ethanolamine acyltransferase (n-C12:0)
   2-Acyl-sn-glycero-3-phosphoethanolamine (n-C12:0) + ATP + Dodecanoate (n-C12:0) -> AMP + Phosphatidylethanolamine (didodecanoyl, n-C12:0) + Diphosphate  (cytosol)
   Genes: k141_117_30 or k141_143_219

9. 2-acyl-glycerophospho-glycerol acyltransferase (n-C12:0)
   2-Acyl-sn-glycero-3-phosphoglycerol (n-C12:0) + ATP + Dodecanoate (n-C12:0) -> AMP + Phosphatidylglycerol (didodecanoyl, n-C12:0) + Diphosphate  (cytosol)
   Genes: k141_117_30 or k141_143_219

10. Acyl-(acyl carrier protein):phosphate acyltransferase (C14:1)
   H+ + Phosphate + Cis-tetradec-7-enoyl-[acyl-carrier protein] (n-C14:1) -> Acyl carrier protein + Tetradecanoyl-phosphate (n-C14:1)  (cytosol)
   Genes: k141_58_143

11. Acyl-phosphate:glycerol-3-phosphate acyltransferase (C14:1)
   Glycerol 3-phosphate + Tetradecanoyl-phosphate (n-C14:1) -> 1-tetradec-7-enoyl-sn-glycerol 3-phosphate + H+ + Phosphate  (cytosol)

12. 1-tetradec-7-enoyl-sn-glycerol 3-phosphate O-acyltransferase (n-C14:1), EC 2.3.1.51
   1-tetradec-7-enoyl-sn-glycerol 3-phosphate + Cis-tetradec-7-enoyl-[acyl-carrier protein] (n-C14:1) -> Acyl carrier protein + 1,2-ditetradec-7-enoyl-sn-glycerol 3-phosphate  (cytosol)
   Genes: k141_106_71

13. CDP-diacylglycerol synthetase (n-C14:1), EC 2.7.7.41
   CTP + H+ + 1,2-ditetradec-7-enoyl-sn-glycerol 3-phosphate -> CDP-1,2-ditetradec-7-enoylglycerol + Diphosphate  (cytosol)
   Genes: k141_55_77

14. Phosphatidylglycerol synthase (n-C14:1)
   CDP-1,2-ditetradec-7-enoylglycerol + Glycerol 3-phosphate -> CMP + H+ + Phosphatidylglycerophosphate (ditetradec-7-enoyl, n-C14:1)  (cytosol)

15. Phosphatidylglycerol phosphate phosphatase (n-C14:1)
   H2O + Phosphatidylglycerophosphate (ditetradec-7-enoyl, n-C14:1) -> Phosphatidylglycerol (ditetradec-7-enoyl, n-C14:1) + Phosphate  (cytosol)
   Genes: k141_104_175

16. Phosphatidylserine syntase (n-C14:1)
   CDP-1,2-ditetradec-7-enoylglycerol + L-Serine -> CMP + H+ + Phosphatidylserine (ditetradec-7-enoyl, n-C14:1)  (cytosol)
   Genes: k141_55_14

17. Phosphatidylserine decarboxylase (n-C14:1)
   H+ + Phosphatidylserine (ditetradec-7-enoyl, n-C14:1) -> CO2 + Phosphatidylethanolamine (ditetradec-7-enoyl, n-C14:1)  (cytosol)
   Genes: k141_55_15

18. Acyl-(acyl carrier protein):phosphate acyltransferase (C16:1)
   H+ + Cis-hexadec-9-enoyl-[acyl-carrier protein] (n-C16:1) + Phosphate -> Acyl carrier protein + Hexadecanoyl-phosphate (n-C16:1)  (cytosol)
   Genes: k141_58_143

19. Acylphosphatase (C16:1)
   H2O + Hexadecanoyl-phosphate (n-C16:1) -> 2 H+ + Hexadecenoate (n-C16:1) + Phosphate  (cytosol)

20. 2-acyl-glycerophospho-ethanolamine acyltransferase (n-C16:1)
   2-Acyl-sn-glycero-3-phosphoethanolamine (n-C16:1) + ATP + Hexadecenoate (n-C16:1) -> AMP + Phosphatidylethanolamine (dihexadec-9enoyl, n-C16:1) + Diphosphate  (cytosol)
   Genes: k141_117_30 or k141_143_219

21. 2-acyl-glycerophospho-glycerol acyltransferase (n-C16:1)
   2-Acyl-sn-glycero-3-phosphoglycerol (n-C16:1) + ATP + Hexadecenoate (n-C16:1) -> AMP + Phosphatidylglycerol (dihexadec-9-enoyl, n-C16:1) + Diphosphate  (cytosol)
   Genes: k141_117_30 or k141_143_219

22. Diacylglycerol kinase (n-C12:0)
   1,2-Diacyl-sn-glycerol (didodecanoyl, n-C12:0) + ATP -> ADP + H+ + 1,2-didodecanoyl-sn-glycerol 3-phosphate  (cytosol)
   Genes: k141_117_45 or k141_151_69

23. CDP-diacylglycerol synthetase (n-C12:0), EC 2.7.7.41
   CTP + H+ + 1,2-didodecanoyl-sn-glycerol 3-phosphate -> CDP-1,2-didodecanoylglycerol + Diphosphate  (cytosol)
   Genes: k141_55_77

24. Phosphatidylglycerol synthase (n-C12:0), EC 2.7.8.5
   CDP-1,2-didodecanoylglycerol + Glycerol 3-phosphate -> CMP + H+ + Phosphatidylglycerophosphate (didodecanoyl, n-C12:0)  (cytosol)

25. Phosphatidylglycerol phosphate phosphatase (n-C14:0), EC 3.1.3.27
   H2O + Phosphatidylglycerophosphate (didodecanoyl, n-C12:0) -> Phosphatidylglycerol (didodecanoyl, n-C12:0) + Phosphate  (cytosol)
   Genes: k141_104_175

26. Phosphatidylserine syntase (n-C12:0), EC 2.7.8.8
   CDP-1,2-didodecanoylglycerol + L-Serine -> CMP + H+ + Phosphatidylserine (didodecanoyl, n-C12:0)  (cytosol)
   Genes: k141_55_14

27. Phosphatidylserine decarboxylase (n-C12:0), EC 4.1.1.65
   H+ + Phosphatidylserine (didodecanoyl, n-C12:0) -> CO2 + Phosphatidylethanolamine (didodecanoyl, n-C12:0)  (cytosol)
   Genes: k141_55_15

28. Diacylglycerol kinase (n-C14:0)
   1,2-Diacyl-sn-glycerol (ditetradecanoyl, n-C14:0) + ATP -> ADP + H+ + 1,2-ditetradecanoyl-sn-glycerol 3-phosphate  (cytosol)
   Genes: k141_117_45 or k141_151_69

29. CDP-diacylglycerol synthetase (n-C14:0), EC 2.7.7.41
   CTP + H+ + 1,2-ditetradecanoyl-sn-glycerol 3-phosphate -> CDP-1,2-ditetradecanoylglycerol + Diphosphate  (cytosol)
   Genes: k141_55_77

30. Phosphatidylglycerol synthase (n-C14:0)
   CDP-1,2-ditetradecanoylglycerol + Glycerol 3-phosphate -> CMP + H+ + Phosphatidylglycerophosphate (ditetradecanoyl, n-C14:0)  (cytosol)

31. Phosphatidylglycerol phosphate phosphatase (n-C14:0)
   H2O + Phosphatidylglycerophosphate (ditetradecanoyl, n-C14:0) -> Phosphatidylglycerol (ditetradecanoyl, n-C14:0) + Phosphate  (cytosol)
   Genes: k141_104_175

32. Diacylglycerol kinase (n-C14:1)
   1,2-Diacyl-sn-glycerol (ditetradec-7-enoyl, n-C14:1) + ATP -> ADP + H+ + 1,2-ditetradec-7-enoyl-sn-glycerol 3-phosphate  (cytosol)
   Genes: k141_117_45

33. Diacylglycerol kinase (n-C16:0), EC 2.7.1.107
   1,2-Diacyl-sn-glycerol (dihexadecanoyl, n-C16:0) + ATP -> ADP + H+ + 1,2-dihexadecanoyl-sn-glycerol 3-phosphate  (cytosol)
   Genes: k141_117_45 or k141_151_69

34. CDP-diacylglycerol synthetase (n-C16:0), EC 2.7.7.41
   CTP + H+ + 1,2-dihexadecanoyl-sn-glycerol 3-phosphate -> CDP-1,2-dihexadecanoylglycerol + Diphosphate  (cytosol)
   Genes: k141_55_77

35. Phosphatidylglycerol synthase (n-C16:0), EC 2.7.8.5
   CDP-1,2-dihexadecanoylglycerol + Glycerol 3-phosphate -> CMP + H+ + Phosphatidylglycerophosphate (dihexadecanoyl, n-C16:0)  (cytosol)
   Genes: k141_104_177

36. Phosphatidylglycerol phosphate phosphatase (n-C16:0), EC 3.1.3.27
   H2O + Phosphatidylglycerophosphate (dihexadecanoyl, n-C16:0) -> Phosphatidylglycerol (dihexadecanoyl, n-C16:0) + Phosphate  (cytosol)
   Genes: k141_104_175 or k141_151_69

37. Cardiolipin synthase (n-C16:0)
   2 Phosphatidylglycerol (dihexadecanoyl, n-C16:0) <-> Cardiolipin (tetrahexadecanoyl, n-C16:0) + Glycerol  (cytosol)
   Genes: k141_55_58

38. Diacylglycerol kinase (n-C16:1)
   1,2-Diacyl-sn-glycerol (dihexadec-9-enoyl, n-C16:1) + ATP -> ADP + H+ + 1,2-dihexadec-9-enoyl-sn-glycerol 3-phosphate  (cytosol)
   Genes: k141_117_45 or k141_151_69

39. CDP-diacylglycerol synthetase (n-C16:1), EC 2.7.7.41
   CTP + H+ + 1,2-dihexadec-9-enoyl-sn-glycerol 3-phosphate -> CDP-1,2-dihexadec-9-enoylglycerol + Diphosphate  (cytosol)
   Genes: k141_55_77

40. Phosphatidylglycerol synthase (n-C16:1), EC 2.7.8.5
   CDP-1,2-dihexadec-9-enoylglycerol + Glycerol 3-phosphate -> CMP + H+ + Phosphatidylglycerophosphate (dihexadec-9-enoyl, n-C16:1)  (cytosol)

41. Phosphatidylglycerol phosphate phosphatase (n-C16:1), EC 3.1.3.27
   H2O + Phosphatidylglycerophosphate (dihexadec-9-enoyl, n-C16:1) -> Phosphatidylglycerol (dihexadec-9-enoyl, n-C16:1) + Phosphate  (cytosol)
   Genes: k141_104_175

42. Phosphatidylserine syntase (n-C16:1), EC 2.7.8.8
   CDP-1,2-dihexadec-9-enoylglycerol + L-Serine -> CMP + H+ + Phosphatidylserine (dihexadec-9-enoyl, n-C16:1)  (cytosol)
   Genes: k141_55_14

43. Phosphatidylserine decarboxylase (n-C16:1), EC 4.1.1.65
   H+ + Phosphatidylserine (dihexadec-9-enoyl, n-C16:1) -> CO2 + Phosphatidylethanolamine (dihexadec-9enoyl, n-C16:1)  (cytosol)
   Genes: k141_55_15

44. Diacylglycerol kinase (n-C18:0)
   1,2-Diacyl-sn-glycerol (dioctadecanoyl, n-C18:0) + ATP -> ADP + H+ + 1,2-dioctadecanoyl-sn-glycerol 3-phosphate  (cytosol)
   Genes: k141_117_45 or k141_151_69

45. CDP-diacylglycerol synthetase (n-C18:0), EC 2.7.7.41
   CTP + H+ + 1,2-dioctadecanoyl-sn-glycerol 3-phosphate -> CDP-1,2-dioctadecanoylglycerol + Diphosphate  (cytosol)
   Genes: k141_55_77

46. Phosphatidylglycerol synthase (n-C18:0), EC 2.7.8.5
   CDP-1,2-dioctadecanoylglycerol + Glycerol 3-phosphate -> CMP + H+ + Phosphatidylglycerophosphate (dioctadecanoyl, n-C18:0)  (cytosol)

47. Phosphatidylglycerol phosphate phosphatase (n-C18:0), EC 3.1.3.27
   H2O + Phosphatidylglycerophosphate (dioctadecanoyl, n-C18:0) -> Phosphatidylglycerol (dioctadecanoyl, n-C18:0) + Phosphate  (cytosol)
   Genes: k141_104_175

48. Diacylglycerol kinase (n-C18:1)
   1,2-Diacyl-sn-glycerol (dioctadec-11-enoyl, n-C18:1) + ATP -> ADP + H+ + 1,2-dioctadec-11-enoyl-sn-glycerol 3-phosphate  (cytosol)
   Genes: k141_117_45 or k141_151_69

49. CDP-diacylglycerol synthetase (n-C18:1), EC 2.7.7.41
   CTP + H+ + 1,2-dioctadec-11-enoyl-sn-glycerol 3-phosphate -> CDP-1,2-dioctadec-11-enoylglycerol + Diphosphate  (cytosol)
   Genes: k141_55_77

50. Phosphatidylglycerol synthase (n-C18:1), EC 2.7.8.5
   CDP-1,2-dioctadec-11-enoylglycerol + Glycerol 3-phosphate -> CMP + H+ + Phosphatidylglycerophosphate (dioctadec-11-enoyl, n-C18:1)  (cytosol)

51. Phosphatidylglycerol phosphate phosphatase (n-C18:1), EC 3.1.3.27
   H2O + Phosphatidylglycerophosphate (dioctadec-11-enoyl, n-C18:1) -> Phosphatidylglycerol (dioctadec-11-enoyl, n-C18:1) + Phosphate  (cytosol)
   Genes: k141_104_175

52. Glycerol 3 phosphate dehydrogenase  NAD, EC 1.1.1.8, 1.1.1.94
   Dihydroxyacetone phosphate + H+ + NADH <-> Glycerol 3-phosphate + NAD+  (cytosol)
   Genes: k141_143_184

53. Glycerol-3-phosphate acyltransferase (C12:0), EC 2.3.1.15
   Dodecanoyl-ACP (n-C12:0ACP) + Glycerol 3-phosphate -> 1-dodecanoyl-sn-glycerol 3-phosphate + Acyl carrier protein  (cytosol)
   Genes: k141_58_143

54. 1-tetradecanoyl-sn-glycerol 3-phosphate O-acyltransferase (n-C12:0), EC 2.3.1.51
   1-dodecanoyl-sn-glycerol 3-phosphate + Dodecanoyl-ACP (n-C12:0ACP) -> Acyl carrier protein + 1,2-didodecanoyl-sn-glycerol 3-phosphate  (cytosol)
   Genes: k141_106_71

55. Glycerol-3-phosphate acyltransferase (C14:1), EC 2.3.1.15
   Glycerol 3-phosphate + Cis-tetradec-7-enoyl-[acyl-carrier protein] (n-C14:1) -> 1-tetradec-7-enoyl-sn-glycerol 3-phosphate + Acyl carrier protein  (cytosol)
   Genes: k141_58_143

56. Glycerol-3-phosphate acyltransferase (C16:1), EC 2.3.1.15
   Glycerol 3-phosphate + Cis-hexadec-9-enoyl-[acyl-carrier protein] (n-C16:1) -> 1-hexadec-9-enoyl-sn-glycerol 3-phosphate + Acyl carrier protein  (cytosol)
   Genes: k141_58_143

57. 1-hexadec-7-enoyl-sn-glycerol 3-phosphate O-acyltransferase (n-C16:1), EC 2.3.1.51
   1-hexadec-9-enoyl-sn-glycerol 3-phosphate + Cis-hexadec-9-enoyl-[acyl-carrier protein] (n-C16:1) -> Acyl carrier protein + 1,2-dihexadec-9-enoyl-sn-glycerol 3-phosphate  (cytosol)
   Genes: k141_106_71

58. Lysophospholipase L2 (2-acylglycerophosphoethanolamine, n-C12:0)
   2-Acyl-sn-glycero-3-phosphoethanolamine (n-C12:0) + H2O -> Dodecanoate (n-C12:0) + Sn-Glycero-3-phosphoethanolamine + H+  (cytosol)

59. Glycerophosphodiester phosphodiesterase (Glycerophosphoethanolamine), EC 3.1.4.2, 3.1.4.46
   Sn-Glycero-3-phosphoethanolamine + H2O -> Ethanolamine + Glycerol 3-phosphate + H+  (cytosol)
   Genes: k141_151_60

60. Lysophospholipase L2 (2-acylglycerophosphoethanolamine, n-C14:1)
   2-Acyl-sn-glycero-3-phosphoethanolamine (n-C14:1) + H2O -> Sn-Glycero-3-phosphoethanolamine + H+ + Tetradecenoate (n-C14:1)  (cytosol)

61. 2-acyl-glycerophospho-ethanolamine acyltransferase (n-C14:1)
   2-Acyl-sn-glycero-3-phosphoethanolamine (n-C14:1) + ATP + Tetradecenoate (n-C14:1) -> AMP + Phosphatidylethanolamine (ditetradec-7-enoyl, n-C14:1) + Diphosphate  (cytosol)
   Genes: k141_117_30 or k141_143_219

62. 2-acyl-glycerophospho-glycerol acyltransferase (n-C14:1)
   2-Acyl-sn-glycero-3-phosphoglycerol (n-C14:1) + ATP + Tetradecenoate (n-C14:1) -> AMP + Phosphatidylglycerol (ditetradec-7-enoyl, n-C14:1) + Diphosphate  (cytosol)
   Genes: k141_117_30 or k141_143_219

63. Lysophospholipase L2 (2-acylglycerophosphoethanolamine, n-C16:1)
   2-Acyl-sn-glycero-3-phosphoethanolamine (n-C16:1) + H2O -> Sn-Glycero-3-phosphoethanolamine + H+ + Hexadecenoate (n-C16:1)  (cytosol)

64. Lysophospholipase L2 (2-acylglycerophosphoglycerol, n-C14:1)
   2-Acyl-sn-glycero-3-phosphoglycerol (n-C14:1) + H2O -> Glycerophosphoglycerol + H+ + Tetradecenoate (n-C14:1)  (cytosol)

65. Glycerophosphodiester phosphodiesterase (Glycerophosphoglycerol), EC 3.1.4.46
   Glycerophosphoglycerol + H2O -> Glycerol 3-phosphate + Glycerol + H+  (cytosol)
   Genes: k141_151_60

66. Phosphatidylglycerol phosphate phosphatase (periplasm, n-C14:0), EC 3.1.3.27
   H2O + Phosphatidylglycerophosphate (didodecanoyl, n-C12:0) -> Phosphatidylglycerol (didodecanoyl, n-C12:0) + Phosphate  (periplasm)
   Genes: k141_104_175

67. Cardiolipin synthase (periplasmic, n-C12:0)
   2 Phosphatidylglycerol (didodecanoyl, n-C12:0) <-> Cardiolipin (tetradodecanoyl, n-C12:0) + Glycerol  (periplasm)
   Genes: k141_143_140 or k141_55_58

68. Cardiolipin hydrolase (periplasm, n-C12:0)
   Cardiolipin (tetradodecanoyl, n-C12:0) + H2O -> H+ + 1,2-didodecanoyl-sn-glycerol 3-phosphate + Phosphatidylglycerol (didodecanoyl, n-C12:0)  (periplasm)

69. Phosphatidate phosphatase (periplasmic, n-C12:0)
   H2O + 1,2-didodecanoyl-sn-glycerol 3-phosphate -> 1,2-Diacyl-sn-glycerol (didodecanoyl, n-C12:0) + Phosphate  (periplasm)

70. Phospholipase A1 (phosphatidylglycerol, n-C12:0) (periplasm)
   H2O + Phosphatidylglycerol (didodecanoyl, n-C12:0) -> 2-Acyl-sn-glycero-3-phosphoglycerol (n-C12:0) + Dodecanoate (n-C12:0) + H+  (periplasm)

71. Cardiolipin synthase (periplasmic, n-C14:0)
   2 Phosphatidylglycerol (ditetradecanoyl, n-C14:0) <-> Cardiolipin (tetratetradecanoyl, n-C14:0) + Glycerol  (periplasm)
   Genes: k141_143_140 or k141_55_58

72. Cardiolipin hydrolase (periplasm, n-C14:0)
   Cardiolipin (tetratetradecanoyl, n-C14:0) + H2O -> H+ + 1,2-ditetradecanoyl-sn-glycerol 3-phosphate + Phosphatidylglycerol (ditetradecanoyl, n-C14:0)  (periplasm)

73. Phosphatidate phosphatase (periplasmic, n-C14:0)
   H2O + 1,2-ditetradecanoyl-sn-glycerol 3-phosphate -> 1,2-Diacyl-sn-glycerol (ditetradecanoyl, n-C14:0) + Phosphate  (periplasm)

74. Cardiolipin synthase (periplasmic, n-C14:1)
   2 Phosphatidylglycerol (ditetradec-7-enoyl, n-C14:1) <-> Cardiolipin (tetratetradec-7-enoyl, n-C14:1) + Glycerol  (periplasm)
   Genes: k141_143_140 or k141_55_58

75. Cardiolipin hydrolase (periplasm, n-C14:1)
   Cardiolipin (tetratetradec-7-enoyl, n-C14:1) + H2O -> H+ + 1,2-ditetradec-7-enoyl-sn-glycerol 3-phosphate + Phosphatidylglycerol (ditetradec-7-enoyl, n-C14:1)  (periplasm)

76. Phosphatidate phosphatase (periplasmic, n-C14:1)
   H2O + 1,2-ditetradec-7-enoyl-sn-glycerol 3-phosphate -> 1,2-Diacyl-sn-glycerol (ditetradec-7-enoyl, n-C14:1) + Phosphate  (periplasm)

77. Phospholipase A1 (phosphatidylglycerol, n-C14:1) (periplasm)
   H2O + Phosphatidylglycerol (ditetradec-7-enoyl, n-C14:1) -> 2-Acyl-sn-glycero-3-phosphoglycerol (n-C14:1) + H+ + Tetradecenoate (n-C14:1)  (periplasm)

78. Cardiolipin synthase (periplasmic, n-C16:0)
   2 Phosphatidylglycerol (dihexadecanoyl, n-C16:0) <-> Cardiolipin (tetrahexadecanoyl, n-C16:0) + Glycerol  (periplasm)
   Genes: k141_143_140 or k141_55_58

79. Cardiolipin hydrolase (periplasm, n-C16:0)
   Cardiolipin (tetrahexadecanoyl, n-C16:0) + H2O -> H+ + 1,2-dihexadecanoyl-sn-glycerol 3-phosphate + Phosphatidylglycerol (dihexadecanoyl, n-C16:0)  (periplasm)

80. Phosphatidate phosphatase (periplasmic, n-C16:0), EC 3.1.3.4
   H2O + 1,2-dihexadecanoyl-sn-glycerol 3-phosphate -> 1,2-Diacyl-sn-glycerol (dihexadecanoyl, n-C16:0) + Phosphate  (periplasm)

81. Cardiolipin synthase (periplasmic, n-C16:1)
   2 Phosphatidylglycerol (dihexadec-9-enoyl, n-C16:1) <-> Cardiolipin (tetrahexadec-9-enoyl, n-C16:1) + Glycerol  (periplasm)
   Genes: k141_143_140 or k141_55_58

82. Cardiolipin hydrolase (periplasm, n-C16:1)
   Cardiolipin (tetrahexadec-9-enoyl, n-C16:1) + H2O -> H+ + 1,2-dihexadec-9-enoyl-sn-glycerol 3-phosphate + Phosphatidylglycerol (dihexadec-9-enoyl, n-C16:1)  (periplasm)

83. Phosphatidate phosphatase (periplasmic, n-C16:1)
   H2O + 1,2-dihexadec-9-enoyl-sn-glycerol 3-phosphate -> 1,2-Diacyl-sn-glycerol (dihexadec-9-enoyl, n-C16:1) + Phosphate  (periplasm)

84. Phospholipase A1 (phosphatidylglycerol, n-C16:1) (periplasm)
   H2O + Phosphatidylglycerol (dihexadec-9-enoyl, n-C16:1) -> 2-Acyl-sn-glycero-3-phosphoglycerol (n-C16:1) + H+ + Hexadecenoate (n-C16:1)  (periplasm)

85. Cardiolipin synthase (periplasmic, n-C18:0)
   2 Phosphatidylglycerol (dioctadecanoyl, n-C18:0) <-> Cardiolipin (tetraoctadecanoyl, n-C18:0) + Glycerol  (periplasm)
   Genes: k141_143_140 or k141_55_58

86. Cardiolipin hydrolase (periplasm, n-C18:0)
   Cardiolipin (tetraoctadecanoyl, n-C18:0) + H2O -> H+ + 1,2-dioctadecanoyl-sn-glycerol 3-phosphate + Phosphatidylglycerol (dioctadecanoyl, n-C18:0)  (periplasm)

87. Phosphatidate phosphatase (periplasmic, n-C18:0)
   H2O + 1,2-dioctadecanoyl-sn-glycerol 3-phosphate -> 1,2-Diacyl-sn-glycerol (dioctadecanoyl, n-C18:0) + Phosphate  (periplasm)

88. Cardiolipin synthase (periplasmic, n-C18:1)
   2 Phosphatidylglycerol (dioctadec-11-enoyl, n-C18:1) <-> Cardiolipin (tetraoctadec-11-enoyl, n-C18:1) + Glycerol  (periplasm)
   Genes: k141_143_140 or k141_55_58

89. Cardiolipin hydrolase (periplasm, n-C18:1)
   Cardiolipin (tetraoctadec-11-enoyl, n-C18:1) + H2O -> H+ + 1,2-dioctadec-11-enoyl-sn-glycerol 3-phosphate + Phosphatidylglycerol (dioctadec-11-enoyl, n-C18:1)  (periplasm)

90. Phosphatidate phosphatase (periplasmic, n-C18:1)
   H2O + 1,2-dioctadec-11-enoyl-sn-glycerol 3-phosphate -> 1,2-Diacyl-sn-glycerol (dioctadec-11-enoyl, n-C18:1) + Phosphate  (periplasm)

91. Phospholipase A1 (phosphatidylglycerol, n-C18:1) (periplasm)
   H2O + Phosphatidylglycerol (dioctadec-11-enoyl, n-C18:1) -> 2-Acyl-sn-glycero-3-phosphoglycerol (n-C18:1) + H+ + Octadecenoate (n-C18:1)  (periplasm)

92. Phosphatidylglycerol phosphate phosphatase (periplasm, n-C14:0)
   H2O + Phosphatidylglycerophosphate (ditetradecanoyl, n-C14:0) -> Phosphatidylglycerol (ditetradecanoyl, n-C14:0) + Phosphate  (periplasm)
   Genes: k141_104_175

93. Phosphatidylglycerol phosphate phosphatase (periplasm, n-C14:1)
   H2O + Phosphatidylglycerophosphate (ditetradec-7-enoyl, n-C14:1) -> Phosphatidylglycerol (ditetradec-7-enoyl, n-C14:1) + Phosphate  (periplasm)
   Genes: k141_104_175

94. Phosphatidylglycerol phosphate phosphatase (periplasm, n-C16:0), EC 3.1.3.27
   H2O + Phosphatidylglycerophosphate (dihexadecanoyl, n-C16:0) -> Phosphatidylglycerol (dihexadecanoyl, n-C16:0) + Phosphate  (periplasm)
   Genes: k141_104_175

95. Phosphatidylglycerol phosphate phosphatase (periplasm, n-C16:1), EC 3.1.3.27
   H2O + Phosphatidylglycerophosphate (dihexadec-9-enoyl, n-C16:1) -> Phosphatidylglycerol (dihexadec-9-enoyl, n-C16:1) + Phosphate  (periplasm)
   Genes: k141_104_175

96. Phosphatidylglycerol phosphate phosphatase (periplasm, n-C18:0), EC 3.1.3.27
   H2O + Phosphatidylglycerophosphate (dioctadecanoyl, n-C18:0) -> Phosphatidylglycerol (dioctadecanoyl, n-C18:0) + Phosphate  (periplasm)
   Genes: k141_104_175

97. Phosphatidylglycerol phosphate phosphatase (periplasm, n-C18:1), EC 3.1.3.27
   H2O + Phosphatidylglycerophosphate (dioctadec-11-enoyl, n-C18:1) -> Phosphatidylglycerol (dioctadec-11-enoyl, n-C18:1) + Phosphate  (periplasm)
   Genes: k141_104_175

98. Phospholipase A1 (phosphatidylethanolamine, n-C12:0) (periplasm)
   H2O + Phosphatidylethanolamine (didodecanoyl, n-C12:0) -> 2-Acyl-sn-glycero-3-phosphoethanolamine (n-C12:0) + Dodecanoate (n-C12:0) + H+  (periplasm)

99. Phospholipase A1 (phosphatidylethanolamine, n-C14:0) (periplasm)
   H2O + Phosphatidylethanolamine (ditetradecanoyl, n-C14:0) -> 2-Acyl-sn-glycero-3-phosphoethanolamine (n-C14:0) + H+ + Tetradecanoate (n-C14:0)  (periplasm)

100. Phospholipase A1 (phosphatidylethanolamine, n-C14:1) (periplasm)
   H2O + Phosphatidylethanolamine (ditetradec-7-enoyl, n-C14:1) -> 2-Acyl-sn-glycero-3-phosphoethanolamine (n-C14:1) + H+ + Tetradecenoate (n-C14:1)  (periplasm)

101. Phospholipase A1 (phosphatidylethanolamine, n-C16:0) (periplasm), EC 3.1.1.32
   H2O + Phosphatidylethanolamine (dihexadecanoyl, n-C16:0) -> 2-Acyl-sn-glycero-3-phosphoethanolamine (n-C16:0) + H+ + Hexadecanoate (n-C16:0)  (periplasm)

102. Phospholipase A1 (phosphatidylethanolamine, n-C16:1) (periplasm)
   H2O + Phosphatidylethanolamine (dihexadec-9enoyl, n-C16:1) -> 2-Acyl-sn-glycero-3-phosphoethanolamine (n-C16:1) + H+ + Hexadecenoate (n-C16:1)  (periplasm)

103. Phospholipase A1 (phosphatidylethanolamine, n-C18:0) (periplasm), EC 3.1.1.32
   H2O + Phosphatidylethanolamine (dioctadecanoyl, n-C18:0) -> 2-Acyl-sn-glycero-3-phosphoethanolamine (n-C18:0) + H+ + Octadecanoate (n-C18:0)  (periplasm)

104. Phospholipase A1 (phosphatidylethanolamine, n-C18:1) (periplasm)
   H2O + Phosphatidylethanolamine (dioctadec-11-enoyl, n-C18:1) -> 2-Acyl-sn-glycero-3-phosphoethanolamine (n-C18:1) + H+ + Octadecenoate (n-C18:1)  (periplasm)

Genes: k141_117_30, k141_143_219, k141_58_143, k141_106_71, k141_143_140, k141_55_58, k141_117_45, k141_151_69, k141_55_77, k141_143_184, k141_151_60, k141_104_175, k141_104_177, k141_55_15, k141_55_14